Terpenoid backbone biosynthesis in an organism or community that the file does not name
Subsystem of Leaf33 (apachecolab/GEM-Generation-Pipeline), a genome-scale metabolic model of an organism or community that the file does not name. It holds 11 reactions and 7 genes.

1. 1-deoxy-D-xylulose 5-phosphate synthase, EC 2.2.1.7
   Glyceraldehyde 3-phosphate + H+ + Pyruvate -> CO_2 + 1-deoxy-D-xylulose 5-phosphate  (cytosol)
   Genes: WP_056427995.1

2. 1-deoxy-D-xylulose reductoisomerase, EC 1.1.1.267
   1-deoxy-D-xylulose 5-phosphate + H+ + NADPH -> 2-C-methyl-D-erythritol 4-phosphate + NADP+  (cytosol)
   Genes: WP_056424745.1

3. 2-C-methyl-D-erythritol 4-phosphate cytidylyltransferase, EC 2.7.7.60
   2-C-methyl-D-erythritol 4-phosphate + CTP + H+ -> 4-(cytidine 5'-diphospho)-2-C-methyl-D-erythritol + Diphosphate  (cytosol)

4. 4-(cytidine 5'-diphospho)-2-C-methyl-D-erythritol kinase, EC 2.7.1.148
   4-(cytidine 5'-diphospho)-2-C-methyl-D-erythritol + ATP -> 2-phospho-4-(cytidine 5'-diphospho)-2-C-methyl-D-erythritol + ADP + H+  (cytosol)
   Genes: WP_056424921.1

5. 2-C-methyl-D-erythritol 2,4-cyclodiphosphate synthase, EC 4.6.1.12
   2-phospho-4-(cytidine 5'-diphospho)-2-C-methyl-D-erythritol -> 2-C-methyl-D-erythritol 2,4-cyclodiphosphate + CMP  (cytosol)
   Genes: WP_056424547.1

6. 2C-methyl-D-erythritol 2,4 cyclodiphosphate dehydratase
   2-C-methyl-D-erythritol 2,4-cyclodiphosphate + NADH -> 1-hydroxy-2-methyl-2-(E)-butenyl 4-diphosphate + H_2O + NAD+  (cytosol)
   Genes: WP_056422523.1

7. 1-hydroxy-2-methyl-2-(E)-butenyl 4-diphosphate reductase (dmpp), EC 1.17.1.2
   1-hydroxy-2-methyl-2-(E)-butenyl 4-diphosphate + H+ + NADH -> Dimethylallyl diphosphate + H_2O + NAD+  (cytosol)
   Genes: WP_056422447.1 or WP_056425821.1

8. 1-hydroxy-2-methyl-2-(E)-butenyl 4-diphosphate reductase (ipdp), EC 1.17.1.2
   1-hydroxy-2-methyl-2-(E)-butenyl 4-diphosphate + H+ + NADH -> H_2O + Isopentenyl diphosphate + NAD+  (cytosol)
   Genes: WP_056422447.1 or WP_056425821.1

9. Geranylgeranyltranstransferase, EC 2.5.1.81
   Geranylgeranyl diphosphate + Isopentenyl diphosphate -> All trans Pentaprenyl diphosphate + Diphosphate  (cytosol)

10. Trans pentaprenyltranstransferase, EC 2.5.1.-
   Isopentenyl diphosphate + All trans Pentaprenyl diphosphate -> All trans Hexaprenyl diphosphate + Diphosphate  (cytosol)

11. Trans-hexaprenyltranstransferase, EC 2.5.1.-
   All trans Hexaprenyl diphosphate + Isopentenyl diphosphate -> All-trans-Heptaprenyl diphosphate + Diphosphate  (cytosol)

Genes: WP_056424921.1, WP_056422447.1, WP_056425821.1, WP_056424745.1, WP_056427995.1, WP_056422523.1, WP_056424547.1